E. coli iJR904 (bioasp/meneco-pp): Membrane Lipid Metabolism
Organism: an organism or community that the file does not name
17 reactions.
The model file names no subsystems; reactions are grouped by the subsystem or pathway that their identifiers have in BiGG, VMH, KEGG or MetaCyc, so a group may be only a fragment of its pathway.

reaction | equation | compartment | EC | gene rule | PMID
ACACT1r: Acetyl-CoA C-acetyltransferase | 2 Acetyl-CoA <-> Coenzyme A + Acetoacetyl-CoA | cytosol | 2.3.1.9 | - | -
ACCOAC: Acetyl-CoA carboxylase | Acetyl-CoA + ATP C10H12N5O13P3 + Bicarbonate -> ADP C10H12N5O10P2 + Malonyl CoA C24H33N7O19P3S + H+ + Phosphate | cytosol | 6.4.1.2 | - | -
MCOATA: Malonyl-CoA-ACP transacylase | ACP + Malonyl CoA C24H33N7O19P3S <-> Malonyl-[acyl-carrier protein] + Coenzyme A | cytosol | 2.3.1.-, 2.3.1.0, 2.3.1.39 | - | -
ACOAD1f: Acyl-CoA dehydrogenase (butanoyl-CoA) | Butanoyl-CoA + Flavin adenine dinucleotide oxidized <-> Flavin adenine dinucleotide reduced + Crotonoyl-CoA | cytosol | 1.3.3.6, 1.3.8.1, 1.3.8.7 | - | -
ACOAD3f: Acyl-CoA dehydrogenase (octanoyl-CoA) | Flavin adenine dinucleotide oxidized + Octanoyl-CoA (n-C8:0CoA) <-> Trans-Oct-2-enoyl-CoA + Flavin adenine dinucleotide reduced | cytosol | 1.3.3.6, 1.3.8.7, 1.3.8.8 | - | -
ECOAH3: 3-hydroxyacyl-CoA dehydratase (3-hydroxyoctanoyl-CoA) | (S)-3-Hydroxyoctanoyl-CoA <-> Trans-Oct-2-enoyl-CoA + H2O | cytosol | 4.2.1.17, 4.2.1.74 | - | -
ACOAD4f: Acyl-CoA dehydrogenase (decanoyl-CoA) | Decanoyl-CoA (n-C10:0CoA) + Flavin adenine dinucleotide oxidized <-> Flavin adenine dinucleotide reduced + Trans-Dec-2-enoyl-CoA | cytosol | 1.3.99.3 | - | -
ACOAD6f: Acyl-CoA dehydrogenase (tetradecanoyl-CoA) | Flavin adenine dinucleotide oxidized + Tetradecanoyl-CoA (n-C14:0CoA) <-> Flavin adenine dinucleotide reduced + Trans-Tetradec-2-enoyl-CoA | cytosol | 1.3.3.6, 1.3.8.7, 1.3.8.8 | - | -
ACOAD8f: Acyl-CoA dehydrogenase (octadecanoyl-CoA) | Flavin adenine dinucleotide oxidized + Stearoyl-CoA (n-C18:0CoA) <-> Flavin adenine dinucleotide reduced + Trans-Octadec-2-enoyl-CoA | cytosol | - | - | -
ECOAH8: 3-hydroxyacyl-CoA dehydratase (3-hydroxyoctadecanoyl-CoA) | (S)-3-Hydroxyoctadecanoyl-CoA <-> Trans-Octadec-2-enoyl-CoA + H2O | cytosol | 4.2.1.134, 4.2.1.17 | - | -
ACOATA: Acetyl-CoA ACP transacylase | ACP + Acetyl-CoA <-> Acetyl-ACP + Coenzyme A | cytosol | 2.3.1.-, 2.3.1.179, 2.3.1.180 | - | -
ECOAH2: 3-hydroxyacyl-CoA dehydratase (3-hydroxyhexanoyl-CoA) | (S)-3-Hydroxyhexanoyl-CoA <-> H2O + Trans-Hex-2-enoyl-CoA | cytosol | 4.2.1.17, 4.2.1.74 | - | -
ECOAH7: 3-hydroxyacyl-CoA dehydratase (3-hydroxyhexadecanoyl-CoA) | (S)-3-Hydroxyhexadecanoyl-CoA <-> Trans-Hexadec-2-enoyl-CoA + H2O | cytosol | 4.2.1.17, 4.2.1.74 | - | -
HACD4i: 3-hydroxyacyl-CoA dehydrogenase (3-oxodecanoyl-CoA) | (S)-3-Hydroxydecanoyl-CoA + Nicotinamide adenine dinucleotide -> H+ + 3-Oxodecanoyl-CoA + Nicotinamide adenine dinucleotide - reduced | cytosol | 1.1.1.211, 1.1.1.35 | - | -
HACD5i: 3-hydroxyacyl-CoA dehydrogenase (3-oxododecanoyl-CoA) | (S)-3-Hydroxydodecanoyl-CoA + Nicotinamide adenine dinucleotide -> H+ + 3-Oxododecanoyl-CoA + Nicotinamide adenine dinucleotide - reduced | cytosol | 1.1.1.211, 1.1.1.35 | - | -
HACD6i: 3-hydroxyacyl-CoA dehydrogenase (3-oxotetradecanoyl-CoA) | (S)-3-Hydroxytetradecanoyl-CoA + Nicotinamide adenine dinucleotide -> H+ + 3-Oxotetradecanoyl-CoA + Nicotinamide adenine dinucleotide - reduced | cytosol | 1.1.1.211, 1.1.1.35 | - | -
HACD7i: 3-hydroxyacyl-CoA dehydrogenase (3-oxohexadecanoyl-CoA) | (S)-3-Hydroxyhexadecanoyl-CoA + Nicotinamide adenine dinucleotide -> H+ + 3-Oxohexadecanoyl-CoA + Nicotinamide adenine dinucleotide - reduced | cytosol | 1.1.1.211, 1.1.1.35 | - | -